Path2Models BMID000000141379: Polyketide sugar unit biosynthesis
Organism: Vibrio vulnificus (strain CMCP6)
2 reactions and 2 genes.
The model assigns no subsystems; reactions are grouped by the KEGG pathway of their KEGG reaction, so a group may be only a fragment of its pathway. Arrows are two-way because the pipeline did not curate directions.

- H2O + dTDP-4-dehydro-6-deoxy-alpha-D-glucose ⇌ dTDP-alpha-D-glucose in the intracellular. dTDPglucose 4,6-hydro-lyase (EC 4.2.1.46), encoded by MetaCyc_GIYM_1563_MONOMER. KEGG R06513.
- H(+) + diphosphate(3-) + dTDP-alpha-D-glucose ⇌ H(+) + dTTP(3-) + alpha-D-glucose 1-phosphate(2-) in the intracellular. dTTP:alpha-D-glucose-1-phosphate thymidylyltransferase (EC 2.7.7.24, 2.7.7.33), encoded by MetaCyc_GIYM_90_MONOMER. KEGG R02328.